Porphyrin and chlorophyll metabolism in Paenibacillus polymyxa
Subsystem of Paenibacillus_polymyxa_IIF5SW_B3 (RamanLab/Metabolic-Modelling-of-the-ISS-Microbiome), a genome-scale metabolic model of Paenibacillus polymyxa. It holds 24 reactions and 15 genes.
The model file names no subsystems; reactions are grouped by the subsystem or pathway that their identifiers have in BiGG, VMH, KEGG or MetaCyc, so a group may be only a fragment of its pathway.

1. Uroporphyrinogen I carboxy-lyase, EC 4.1.1.37
   4 H+ + UroporphyrinogenI <-> 4 CO2 + CoproporphyrinogenI  (cytosol)
   Genes: HUN97_02175

2. 5-aminolevulinate hydro-lyase (adding 5-aminolevulinate and cyclizing; porphobilinogen-forming), EC 4.2.1.24
   2 5-Aminolevulinate -> 2 H2O + H+ + Porphobilinogen  (cytosol)
   Genes: HUN97_17280

3. porphobilinogen:(4-[2-carboxyethyl]-3-[carboxymethyl]pyrrol-2-yl)methyltransferase (hydrolysing), EC 2.5.1.61, 4.3.1.8
   H2O + 4 Porphobilinogen -> 4 NH3 + Hydroxymethylbilane  (cytosol)
   Genes: HUN97_17290

4. Hydroxymethylbilane hydro-lyase(cyclizing), EC 4.2.1.75
   Hydroxymethylbilane <-> H2O + UroporphyrinogenIII  (cytosol)
   Genes: HUN97_15245 and HUN97_17285

5. Uroporphyrinogen-III carboxy-lyase, EC 4.1.1.37
   4 H+ + UroporphyrinogenIII <-> 4 CO2 + CoproporphyrinogenIII  (cytosol)
   Genes: HUN97_02175

6. L-threonine-O-3-phosphate carboxy-lyase, EC 4.1.1.81
   H+ + L-Threonine phosphate -> CO2 + (R)-1-Aminopropan-2-yl phosphate  (cytosol)
   Genes: HUN97_04015

7. adenosylcobyric acid:(R)-1-aminopropan-2-yl phosphate ligase, EC 6.3.1.10
   ATP + (R)-1-Aminopropan-2-yl phosphate + Adenosylcobyric acid <-> ADP + Phosphate + H+ + Adenosyl cobinamide phosphate  (cytosol)
   Genes: HUN97_04010

8. Adenosyl cobinamide kinase, EC 2.7.1.156
   ATP + Adenosyl cobinamide <-> ADP + H+ + Adenosyl cobinamide phosphate  (cytosol)
   Genes: HUN97_03980

9. Adenosyl cobinamide phosphate guanyltransferase, EC 2.7.7.62
   GTP + Adenosyl cobinamide phosphate <-> PPi + H+ + Adenosylcobinamide-GDP  (cytosol)
   Genes: HUN97_03980

10. Adenosylcobalamin 5'-phosphate synthase, EC 2.7.8.26
   alpha-Ribazole + Adenosylcobinamide-GDP <-> H+ + GMP + Calomide  (cytosol)
   Genes: HUN97_03975

11. rxn04413, EC 2.7.1.156
   GTP + Adenosyl cobinamide <-> GDP + H+ + Adenosyl cobinamide phosphate  (cytosol)
   Genes: HUN97_03980

12. adenosylcobyric acid synthase (glutamine-hydrolysing), EC 6.3.5.10
   4 H2O + 4 ATP + 4 L-Glutamine + Adenosyl cobyrinate diamide <-> 4 ADP + 4 Phosphate + 4 L-Glutamate + 4 H+ + Adenosylcobyric acid  (cytosol)
   Genes: HUN97_03970

13. L-Glutamate:tRNA(Glu) ligase (AMP-forming), EC 6.1.1.17, 6.1.1.24
   ATP + L-Glutamate + tRNA-Glu -> PPi + AMP + H+ + L-Glutamyl-tRNA-Glu  (cytosol)
   Genes: HUN97_24695

14. L-glutamate-semialdehyde: NADP+ oxidoreductase(L-glutamyl-tRNA(Glu)-forming), EC 1.2.1.70
   NADPH + H+ + L-Glutamyl-tRNA-Glu <-> NADP + L-Glutamate1-semialdehyde + tRNA-Glu  (cytosol)
   Genes: HUN97_17305

15. adenosylcobyric acid:(R)-1-aminopropan-2-ol ligase (ADP-forming), EC 6.3.1.10
   ATP + 1-Aminopropan-2-ol + Adenosylcobyric acid <-> ADP + Phosphate + H+ + Adenosyl cobinamide  (cytosol)
   Genes: HUN97_04010

16. Protoporphyrinogen-IX:oxygen oxidoreductase, EC 1.3.3.4
   3 O2 + 2 ProtoporphyrinogenIX <-> 6 H2O + 2 Protoporphyrin  (cytosol)
   Genes: HUN97_08680 and HUN97_02165

17. Nicotinate-nucleotide:dimethylbenzimidazole phospho-D-ribosyltransferase, EC 2.4.2.21
   Nicotinate ribonucleotide + Dimethylbenzimidazole <-> H+ + Niacin + alpha-Ribazole 5'-phosphate  (cytosol)
   Genes: HUN97_03985

18. alpha-ribazole 5-phosphate phosphatase, EC 3.1.3.73
   H2O + alpha-Ribazole 5'-phosphate -> alpha-Ribazole + Phosphate  (cytosol)

19. S-Adenosyl-L-methionine:uroporphyrin-III C-methyltransferase, EC 1.3.1.76
   NAD + Precorrin 2 -> Sirohydrochlorin + 2 H+ + NADH  (cytosol)

20. S-Adenosyl-L-methionine:uroporphyrin-III C-methyltransferase, EC 4.99.1.4
   Sirohydrochlorin + Fe2+ -> Siroheme + 2 H+  (cytosol)

21. ATP:cobinamide Cobeta-adenosyltransferase, EC 2.5.1.17
   ATP + H+ + Cobinamide -> Adenosyl cobinamide + Triphosphate  (cytosol)

22. Coproporphyrinogen:oxygen oxidoreductase(decarboxylating), EC 1.3.3.3
   2 CO2 + ProtoporphyrinogenIX + 2 H2O -> 2 H+ + CoproporphyrinogenIII + O2  (cytosol)

23. protoheme ferro-lyase (protoporphyrin-forming), EC 4.99.1.1
   2 H+ + Heme -> Protoporphyrin + Fe2+  (cytosol)

24. Fe(II):oxygen oxidoreductase, EC 1.16.3.1
   2 H2O + 4 fe3 -> O2 + 4 Fe2+ + 4 H+  (cytosol)